Lactobacillus rhamnosus strain Lrh44 (Tjmoutinho/Lactobacillus): Riboflavin metabolism
Organism: Lacticaseibacillus rhamnosus
3 reactions and 2 genes.
The model file names no subsystems; reactions are grouped by the subsystem or pathway that their identifiers have in BiGG, VMH, KEGG or MetaCyc, so a group may be only a fragment of its pathway.

- ATP + Riboflavin <-> ADP + FMN + H+ in the cytosol. ATP:riboflavin 5'-phosphotransferase (EC 2.7.1.26), encoded by 47715_._173_._peg_._690 and 47715_._173_._peg_._690.
- ATP + FMN -> PPi + FAD in the cytosol. ATP:FMN adenylyltransferase (EC 2.7.7.2), encoded by 47715_._173_._peg_._690 and 47715_._173_._peg_._690.
- H2O + H+ + 2,5-Diamino-6-(5'-phosphoribosylamino)-4-pyrimidineone -> NH3 + 5-Amino-6--5-phosphoribosylaminouracil in the cytosol. 2,5-Diamino-6-hydroxy-4-(5-phosphoribosylamino)-pyrimidine 2-aminohydrolase (EC 3.5.4.26), encoded by 47715_._173_._peg_._2097.